AGORA 1.03 Clostridium botulinum A str. ATCC 3502: Urea cycle
Organism: Clostridium botulinum A str. ATCC 3502
6 reactions and 7 genes.

1. Acetylornithine deacetylase, reversible (ACODAr)
   N(2)-acetyl-L-ornithine + H2O <-> acetate + Ornithine  (cytosol)
   Genes: g.1398.peg.2074 or g.1398.peg.1898

2. L Citrulline N5 carbamoyldihydrolase (CITRH)
   L-citrulline + H2O + 2 H+ <-> CO2 + Ammonium + Ornithine  (cytosol)
   Genes: g.1398.peg.1322

3. ornithine carbamoyltransferase (OCBT), EC 2.1.3.3
   Carbamoyl phosphate + Ornithine <-> L-citrulline + H+ + phosphate  (cytosol)
   Genes: g.1398.peg.2505 or g.1398.peg.1420

4. Ornithine Decarboxylase (ORNDC), EC 4.1.1.17
   H+ + Ornithine -> CO2 + Putrescine  (cytosol)
   Genes: g.1398.peg.2933 or g.1398.peg.2982

5. Spermidine Synthase (SPMS), EC 2.5.1.16
   S-Adenosylmethioninamine + Putrescine -> 5-Methylthioadenosine + H+ + Spermidine  (cytosol)

6. L-Glutamate 5-Semialdehyde Dehydratase (Spontaneous) (G5SADs)
   L-Glutamate 5-semialdehyde -> 1-Pyrroline-5-carboxylate + H2O + H+  (cytosol)
   Genes: unknown gene